Genome-scale model of Yarrowia lipolytica W29 (yhong075-sketch/iyali26_gem): Transport, peroxisome
Organism: Yarrowia lipolytica
49 reactions and 5 genes.

1. octadecanoate (n-C18:0) transport
   stearate [cytoplasm] <-> stearate [peroxisome]

2. 4-hydroxy-2-oxoglutarate transport
   4-hydroxy-2-oxoglutarate [cytoplasm] <-> 4-hydroxy-2-oxoglutarate [peroxisome]

3. acetylcarnitine transport
   O-acetylcarnitine [peroxisome] -> O-acetylcarnitine [cytoplasm]

4. AKG transporter, peroxisome
   2-oxoglutarate [cytoplasm] <-> 2-oxoglutarate [peroxisome]

5. aspartate-glutamate transporter
   L-aspartate [cytoplasm] + L-glutamate [peroxisome] <-> L-glutamate [cytoplasm] + L-aspartate [peroxisome]

6. carnitine transport
   (R)-carnitine [cytoplasm] -> (R)-carnitine [peroxisome]

7. carnitine-acetylcarnitine carrier
   (R)-carnitine [cytoplasm] + O-acetylcarnitine [peroxisome] -> O-acetylcarnitine [cytoplasm] + (R)-carnitine [peroxisome]

8. CO2 transport
   carbon dioxide [cytoplasm] <-> carbon dioxide [peroxisome]

9. coenzyme A transport
   coenzyme A [peroxisome] <-> coenzyme A [cytoplasm]

10. diphosphate transport
   diphosphate [cytoplasm] <-> diphosphate [peroxisome]

11. decanoate (n-C10:0) transport, cytoplasm-peroxisome
   decanoate [cytoplasm] <-> decanoate [peroxisome]
   Genes: YALI1_C05386g

12. laurate (n-C12:0) transport, cytoplasm-peroxisome
   laurate [cytoplasm] <-> laurate [peroxisome]
   Genes: YALI1_C05386g

13. myristate (n-C14:0) transport, cytoplasm-peroxisome
   myristate [cytoplasm] <-> myristate [peroxisome]
   Genes: YALI1_C05386g

14. palmitate (n-C16:0) transport, cytoplasm-peroxisome
   palmitate [cytoplasm] <-> palmitate [peroxisome]
   Genes: YALI1_C05386g

15. palmitoleate (n-C16:1) transport, cytoplasm-peroxisome
   palmitoleate [cytoplasm] <-> palmitoleate [peroxisome]
   Genes: YALI1_C05386g

16. octanoate (n-C8:0) transport, cytoplasm-peroxisome
   octanoate [cytoplasm] <-> octanoate [peroxisome]
   Genes: YALI1_C05386g

17. glyoxylate transport
   glyoxylate [cytoplasm] <-> glyoxylate [peroxisome]

18. L-erythro-4-hydroxyglutamate transport
   erythro-4-hydroxy-L-glutamic acid [cytoplasm] <-> erythro-4-hydroxy-L-glutamic acid [peroxisome]

19. NMN transport
   NMN [cytoplasm] <-> NMN [peroxisome]

20. O2 transport
   oxygen [cytoplasm] <-> oxygen [peroxisome]

21. oxidized thioredoxin transport
   TRX1-disulphide [cytoplasm] <-> TRX1-disulphide [peroxisome]

22. reduced thioredoxin transport
   TRX1 [cytoplasm] <-> TRX1 [peroxisome]

23. tyrosine transport
   L-tyrosine [cytoplasm] <-> L-tyrosine [peroxisome]

24. water diffusion
   H2O [cytoplasm] <-> H2O [peroxisome]

25. fatty acyl-CoA transport via ABC system (C12:0)
   H2O [cytoplasm] + ATP [cytoplasm] + lauroyl-CoA [cytoplasm] -> phosphate [cytoplasm] + ADP [cytoplasm] + lauroyl-CoA [peroxisome]
   Genes: YALI1_D05320g and COBRAProtein888

26. fatty acyl-CoA transport via ABC system (C14:0)
   H2O [cytoplasm] + ATP [cytoplasm] + myristoyl-CoA [cytoplasm] -> phosphate [cytoplasm] + ADP [cytoplasm] + myristoyl-CoA [peroxisome]
   Genes: YALI1_D05320g and COBRAProtein888

27. fatty acyl-CoA transport via ABC system (C16:0)
   H2O [cytoplasm] + ATP [cytoplasm] + palmitoyl-CoA [cytoplasm] -> phosphate [cytoplasm] + ADP [cytoplasm] + palmitoyl-CoA [peroxisome]
   Genes: YALI1_D05320g and COBRAProtein888

28. fatty acyl-CoA transport via ABC system (C16:1)
   H2O [cytoplasm] + ATP [cytoplasm] + palmitoleoyl-CoA [cytoplasm] -> phosphate [cytoplasm] + ADP [cytoplasm] + palmitoleoyl-CoA [peroxisome]
   Genes: YALI1_D05320g and COBRAProtein888

29. Hexadecenoyl-CoA transport, EC 5.3.3.8
   Hexadecenoyl-CoA [cytoplasm] <-> palmitoleoyl-CoA [peroxisome]

30. fatty acyl-CoA transport via ABC system (C18:0)
   H2O [cytoplasm] + ATP [cytoplasm] + stearoyl-CoA [cytoplasm] -> phosphate [cytoplasm] + ADP [cytoplasm] + stearoyl-CoA [peroxisome]
   Genes: YALI1_D05320g and COBRAProtein888

31. fatty acyl-CoA transport via ABC system (C18:1)
   H2O [cytoplasm] + ATP [cytoplasm] + oleoyl-CoA [cytoplasm] -> phosphate [cytoplasm] + ADP [cytoplasm] + oleoyl-CoA [peroxisome]
   Genes: YALI1_D05320g and COBRAProtein888

32. fatty acyl-CoA transport via ABC system (C20:0)
   H2O [cytoplasm] + ATP [cytoplasm] + icosanoyl-CoA [cytoplasm] -> H+_p+1 [cytoplasm] + phosphate [cytoplasm] + ADP [cytoplasm] + icosanoyl-CoA [peroxisome]
   Genes: YALI1_D05320g and COBRAProtein888

33. H+ diffusion
   H+_p+1 [cytoplasm] <-> H+_p+1 [peroxisome]

34. ADP/ATP transporter
   H+_p+1 [peroxisome] + ATP [cytoplasm] + ADP [peroxisome] -> H+_p+1 [cytoplasm] + ADP [cytoplasm] + ATP [peroxisome]
   Genes: YALI1_E03623g

35. Acetate transport
   Acetate [peroxisome] + H+_p+1 [cytoplasm] <-> acetate [cytoplasm]

36. AMP/ATP transporter
   H+_p+1 [peroxisome] + ATP [cytoplasm] + AMP [peroxisome] -> H+_p+1 [cytoplasm] + AMP [cytoplasm] + ATP [peroxisome]
   Genes: YALI1_E03623g

37. fatty acyl-CoA transport via ABC system (C22:0)
   H2O [cytoplasm] + ATP [cytoplasm] + docosanoyl-CoA [cytoplasm] -> phosphate [cytoplasm] + ADP [cytoplasm] + docosanoyl-CoA [peroxisome]
   Genes: YALI1_D05320g and COBRAProtein888

38. fatty acyl-CoA transport via ABC system (C24:0)
   H2O [cytoplasm] + ATP [cytoplasm] + tetracosanoyl-CoA [cytoplasm] -> phosphate [cytoplasm] + ADP [cytoplasm] + tetracosanoyl-CoA [peroxisome]
   Genes: YALI1_D05320g and COBRAProtein888

39. fatty acyl-CoA transport via ABC system (C26:0)
   H2O [cytoplasm] + ATP [cytoplasm] + hexacosanoyl-CoA [cytoplasm] -> phosphate [cytoplasm] + ADP [cytoplasm] + hexacosanoyl-CoA [peroxisome]
   Genes: YALI1_D05320g and COBRAProtein888

40. butyrate (n-C4:0) transport, cytoplasm-peroxisome
   butyrate [cytoplasm] <-> butyrate [peroxisome]
   Genes: YALI1_C05386g

41. hexanoate (n-C6:0) transport, cytoplasm-peroxisome
   hexanoate [cytoplasm] <-> hexanoate [peroxisome]
   Genes: YALI1_C05386g or YALI1_E20016g

42. octadecenoate (n-C18:1) transport, cytoplasm-peroxisome
   oleate [cytoplasm] <-> oleate [peroxisome]
   Genes: YALI1_C05386g

43. fatty acyl-CoA transport via ABC system (C18:2)
   H2O [cytoplasm] + ATP [cytoplasm] + linoleoyl-CoA [cytoplasm] -> phosphate [cytoplasm] + ADP [cytoplasm] + linoleoyl-CoA [peroxisome]
   Genes: YALI1_D05320g and COBRAProtein888

44. octadecenoate (n-C18:1) transport, cytoplasm-peroxisome
   linoleate [cytoplasm] <-> linoleate [peroxisome]
   Genes: YALI1_C05386g

45. Glycolate transport
   Glycolate [cytoplasm] <-> Glycolate [peroxisome]

46. Glycolate transport
   hydrogen peroxide [cytoplasm] <-> Hydrogen peroxide [peroxisome]

47. citrate/isocitrate antiport
   citrate [cytoplasm] + isocitrate [peroxisome] <-> citrate [peroxisome] + isocitrate [cytoplasm]

48. citrate/malate antiport
   citrate [peroxisome] + (S)-malate [cytoplasm] <-> citrate [cytoplasm] + (S)-malate [peroxisome]

49. malate/oxaloacetate shuttle
   oxaloacetate [cytoplasm] + (S)-malate [peroxisome] <-> oxaloacetate [peroxisome] + (S)-malate [cytoplasm]

Genes: YALI1_E03623g, YALI1_C05386g, YALI1_D05320g, COBRAProtein888, YALI1_E20016g